Organism: Homo sapiens
Category: Metabolic

Description:
A triglyceride (TG, triacylglycerol, TAG, or triacylglyceride) is an ester derived from glycerol and three fatty acids. Triglycerides are the main constituents of body fat in humans and other animals, as well as vegetable fat. They are also present in the blood to enable the bidirectional transference of adipose fat and blood glucose from the liver, and are a major component of human skin oils. (Wikipedia) De novo biosynthesis of triglycerides is also known as the phosphatidic acid pathway, and it is mainly associated with the liver and adipose tissue. All membrane-localized enzymes are coloured dark green in the image. First, dihydroxyacetone phosphate (or glycerone phosphate) from glycolysis is used by the cytosolic enzyme glycerol-3-phosphate dehydrogenase [NAD(+)] to synthesize sn-glycerol 3-phosphate. Second, the mitochondrial outer membrane enzyme glycerol-3-phosphate acyltransferase esterifies an acyl-group to the sn-1 position of sn-glycerol 3-phosphate to form 1-acyl-sn-glycerol 3-phosphate (lysophosphatidic acid or LPA). The next three steps are localized to the endoplasmic reticulum membrane. The enzyme 1-acyl-sn-glycerol-3-phosphate acyltransferase converts LPA into phosphatidic acid (1,2-diacyl-sn-glycerol 3-phosphate) by esterifying an acyl-group to the sn-2 position of the glycerol backbone. Next, magnesium-dependent phosphatidate phosphatase catalyzes the conversion of phosphatidic acid into diacylglycerol. Last, the enzyme diacylglycerol O-acyltransferase synthesizes triacylglycerol from diacylglycerol and a fatty acyl-CoA.

Steps:
1. NADH + Dihydroxyacetone phosphate + Hydrogen Ion => NAD + Glycerol 3-phosphate; catalysed by Glycerol-3-phosphate dehydrogenase [NAD(+)], cytoplasmic (GPD1)
2. Dihomo-gamma-Linolenoyl-CoA + Glycerol 3-phosphate => Coenzyme A + LPA(20:3(8Z,11Z,14Z)/0:0); catalysed by Glycerol-3-phosphate acyltransferase 1, mitochondrial (GPAM)
3. Palmityl-CoA + LPA(20:3(8Z,11Z,14Z)/0:0) => Coenzyme A + PA(20:3(8Z,11Z,14Z)/16:0); catalysed by 1-acyl-sn-glycerol-3-phosphate acyltransferase alpha (AGPAT1)
4. Water + PA(20:3(8Z,11Z,14Z)/16:0) => Phosphate + DG(20:3(8Z,11Z,14Z)/16:0/0:0); catalysed by Phosphatidate phosphatase LPIN1 (LPIN1)
5. Arachidonyl-CoA + DG(20:3(8Z,11Z,14Z)/16:0/0:0) => Coenzyme A + TG(20:3(8Z,11Z,14Z)/16:0/20:4(5Z,8Z,11Z,14Z)); catalysed by Diacylglycerol O-acyltransferase 1 (DGAT1)

Linked pathways:
Glycolysis via Dihydroxyacetone phosphate

Proteins:
Glycerol-3-phosphate acyltransferase 1, mitochondrial (GPAM, Q9HCL2); Glycerol-3-phosphate dehydrogenase [NAD(+)], cytoplasmic (GPD1, P21695); 1-acyl-sn-glycerol-3-phosphate acyltransferase alpha (AGPAT1, Q99943); Diacylglycerol O-acyltransferase 1 (DGAT1, O75907); Phosphatidate phosphatase LPIN1 (LPIN1, Q14693)

Metabolites:
Arachidonyl-CoA; Coenzyme A; DG(20:3(8Z,11Z,14Z)/16:0/0:0); Dihomo-gamma-Linolenoyl-CoA; Dihydroxyacetone phosphate; Glycerol 3-phosphate; Hydrogen Ion; LPA(20:3(8Z,11Z,14Z)/0:0); NAD; NADH; PA(20:3(8Z,11Z,14Z)/16:0); Palmityl-CoA; Phosphate; TG(20:3(8Z,11Z,14Z)/16:0/20:4(5Z,8Z,11Z,14Z)); Water

References:
PMID 18238778, PMID 21873652, PMID 16214399, PMID 8944226, PMID 24549054, PMID 7772607, PMID 14702039, PMID 17974005

Pathway: De Novo Triacylglycerol Biosynthesis TG(20:3(8Z,11Z,14Z)/16:0/20:4(5Z,8Z,11Z,14Z)) (SMP0034980, PW035882)